Pathway: Sulfur relay system - Mycobacterium avium subsp. paratuberculosis MAP4
KEGG pathway mao04122
Organism: Mycobacterium avium subsp. paratuberculosis MAP4 (Prokaryotes > Bacteria > Actinomycetota > Mycobacterium)
Projected from a reference pathway through KEGG orthologs, so not all of it need apply to this organism.
Only part of this genome's gene assignments is listed here.
Class: Genetic Information Processing > Folding, sorting and degradation

Ubiquitin and ubiquitin-like proteins (Ubls) are signalling messengers that control many cellular functions, such as cell proliferation, apoptosis, and DNA repair. It is suggested that Ub-protein modification evolved from prokaryotic sulfurtransfer systems. Molybdenum cofactor (Moco) and thiamin are sulfur-containing cofactors whose biosynthesis includes a key sulfur transfer step that uses unique sulfur carrier proteins, MoaD and ThiS. Ubiquitin, MoaD, and ThiS are all structurally related proteins whose C-termini are activated through adenylation by homologous E1-like enzymes. s2T biosynthesis may share similar chemistry with Moco and thiamin synthesis. In Saccharomyces cerevisiae, Urm1 and Uba4 function as part of a ubl protein conjugation system, though they have sequence homology to bacterial sulfur-transfer enzymes and the ability to function in sulfur transfer.

Interactions and regulation (reference wiring, genes placed by orthology)
- Key: -> activation, -| inhibition, => induced expression, =| repressed expression, --- binding, -+- dissociation, ..> indirect effect, -/- lost interaction, ... state change.
- MAP4_0742 [iscS] -> MAP4_0380 [TST]/MAP4_1779 [TST]/MAP4_3221 [TST]
- MAP4_3053 [moaD] --- MAP4_0479 [moeZR]
- MAP4_3053 [moaD] -> MAP4_3055 [MOCS2B]
- MAP4_0742 [iscS] -> MAP4_0479 [moeZR]
- MAP4_0742 [iscS] -> MAP4_2134 [thiI]

Genes
- MAP4_0743: tRNA(5-methylaminomethyl-2-thiouridylate)-methylt ransferase TrmU [K00566; EC 2.8.1.13]
- MAP4_0380: thiosulfate sulfurtransferase SseA [K01011; EC 2.8.1.1, 2.8.1.2]
- MAP4_1779: thiosulfate sulfurtransferase [K01011; EC 2.8.1.1, 2.8.1.2]
- MAP4_3221: thiosulfate sulfurtransferase [K01011; EC 2.8.1.1, 2.8.1.2]
- MAP4_2134: thiamine biosynthesis protein thiI [K03151; EC 2.8.1.4]
- MAP4_4014: sulfur carrier protein [K03154]
- MAP4_3055: molybdenum cofactor biosynthesis protein E2MoaE2 [K03635; EC 2.8.1.12]
- MAP4_3053: sulfur-carrier protein [K03636]
- MAP4_3057: molybdenum cofactor biosynthesis protein MoaC2 [K03637; EC 4.6.1.17]
- MAP4_0742: cysteine desulfurase IscS [K04487; EC 2.8.1.7]
- MAP4_0479: molybdenum cofactor biosynthesis protein MoeB1 [K21147; EC 2.7.7.80, 2.7.7.-, 2.8.1.11, 2.8.1.-]
